Methylglyoxal Metabolism in an organism or community that the file does not name
Subsystem of SRR9220730.asm1 (Gibbons-Lab/2021_microbiome_course_data), a genome-scale metabolic model of an organism or community that the file does not name. It holds 4 reactions and 11 genes.
The model file names no subsystems; reactions are grouped by the subsystem or pathway that their identifiers have in BiGG, VMH, KEGG or MetaCyc, so a group may be only a fragment of its pathway.

- Dihydroxyacetone phosphate → Methylglyoxal + Phosphate in the cytosol. Methylglyoxal synthase (EC 4.2.3.3), encoded by k141_30_79 or k141_54_18 (can also be spontaneous).
- H+ + Methylglyoxal + NADPH → Acetol cytosol + NADP+ in the cytosol. Aldose reductase (methylglyoxal) (EC 1.1.1.-), encoded by k141_17_1 or k141_25_139 or k141_25_173 or k141_32_18 or k141_48_1 or k141_56_2 or k141_58_119.
- H+ + Methylglyoxal + NADH → D-Lactaldehyde + NAD+ in the cytosol. D-Lactaldehyde:NAD+ 1-oxidoreductase (EC 1.1.1.78, 1.1.1.79), encoded by k141_24_7 or k141_48_1 or k141_58_119.
- H+ + D-Lactaldehyde + NADH ⇌ (R)-Propane-1,2-diol + NAD+ in the cytosol. Lacaldehyde reductase (R-propane-1,2-diol forming) (EC 1.1.1.77), encoded by k141_30_118 or k141_48_1.

Genes: k141_17_1, k141_25_139, k141_25_173, k141_32_18, k141_48_1, k141_56_2, k141_58_119, k141_24_7, k141_30_118, k141_30_79, k141_54_18